One subsystem of KBase model GCF_000284515.1, a genome-scale metabolic model of Halobacillus halophilus DSM 2266: 11 reactions and 14 genes.
The model file names no subsystems; reactions are grouped by the subsystem or pathway that their identifiers have in BiGG, VMH, KEGG or MetaCyc, so a group may be only a fragment of its pathway.

1. ATP:D-tagatose-6-phosphate 1-phosphotransferase, EC 2.7.1.11, 2.7.1.144, 2.7.1.56
   ATP + D-Tagatose 6-phosphate <=> ADP + H+ + D-Tagatose 1,6-biphosphate  (cytosol)
   Genes: HBHAL_RS14620 or (HBHAL_RS07215 and HBHAL_RS13515)

2. UDPglucose 4-epimerase, EC 5.1.3.2
   UDP-glucose <=> UDP-galactose  (cytosol)
   Genes: HBHAL_RS16675 and HBHAL_RS17095 and HBHAL_RS15160 and HBHAL_RS02340

3. UTP:alpha-D-galactose-1-phosphate uridylyltransferase, EC 2.7.7.10
   UTP + D-Galactose 1-phosphate <=> PPi + UDP-galactose  (cytosol)
   Genes: HBHAL_RS17090

4. ATP:2-dehydro-3-deoxy-galactonokinase, EC 2.7.1.178, 2.7.1.58
   ATP + 2-Dehydro-3-deoxy-D-galactonate <=> ADP + H+ + 2-Dehydro-3-deoxy-D-galactonate 6-phosphate  (cytosol)
   Genes: HBHAL_RS02620

5. a-galactosidase (stachyose), EC 3.2.1.22
   H2O + Stachyose => Galactose + Melitose  (cytosol)
   Genes: HBHAL_RS17105

6. melibiose galactohydrolase, EC 3.2.1.22
   H2O + Melibiose <=> D-Glucose + Galactose  (cytosol)
   Genes: HBHAL_RS17105

7. ATP:D-galactose 1-phosphotransferase, EC 2.7.1.6
   ATP + Galactose <=> ADP + H+ + D-Galactose 1-phosphate  (cytosol)
   Genes: HBHAL_RS17100

8. Raffinose galactohydrolase, EC 3.2.1.22
   H2O + Melitose => Sucrose + Galactose  (cytosol)
   Genes: HBHAL_RS17105

9. sucrose glucohydrolase, EC 3.2.1.10, 3.2.1.20, 3.2.1.48
   H2O + Sucrose => D-Glucose + D-Fructose  (cytosol)
   Genes: HBHAL_RS07285 and HBHAL_RS15480

10. Raffinose fructohydrolase, EC 3.2.1.26
   H2O + Melitose => D-Fructose + Melibiose  (cytosol)
   Genes: HBHAL_RS06280

11. rxn03838, EC 3.2.1.22
   H2O + Manninotriose => Galactose + Melibiose  (cytosol)
   Genes: HBHAL_RS17105

Genes: HBHAL_RS14620, HBHAL_RS07215, HBHAL_RS13515, HBHAL_RS16675, HBHAL_RS17095, HBHAL_RS15160, HBHAL_RS02340, HBHAL_RS02620, HBHAL_RS07285, HBHAL_RS15480, HBHAL_RS17105, HBHAL_RS17090, HBHAL_RS06280, HBHAL_RS17100

Subsystem: Galactose metabolism